# Folate biosynthesis - Salmonella enterica subsp. enterica serovar Typhimurium U288
KEGG pathway setu00790
Organism: Salmonella enterica subsp. enterica serovar Typhimurium U288 (Prokaryotes > Bacteria > Enterobacteria > Salmonella)
The steps and any description are KEGG's general ones. This genome's genes are matched to them by orthology.
Only part of this genome's gene assignments is listed here.
Class: Metabolism > Metabolism of cofactors and vitamins

[Tetrahydrofolate biosynthesis, GTP => THF (module M00126, complete in this genome)]
1. GTP => Formamidopyrimidine nucleoside triphosphate. GTP + H2O <=> Formamidopyrimidine nucleoside triphosphate (R00428, EC 3.5.4.16). Catalysed by GTP cyclohydrolase IA: folE (STU288_07350).
2. Formamidopyrimidine nucleoside triphosphate => 2,5-Diaminopyrimidine nucleoside triphosphate. Formamidopyrimidine nucleoside triphosphate + H2O <=> 2,5-Diaminopyrimidine nucleoside triphosphate + Formate (R05046, EC 3.5.4.16). Catalysed by GTP cyclohydrolase IA: folE.
3. 2,5-Diaminopyrimidine nucleoside triphosphate <=> 2,5-Diamino-6-(5'-triphosphoryl-3',4'-trihydroxy-2'-oxopentyl)-amino-4-oxopyrimidine (R05048, EC 3.5.4.16). Catalysed by GTP cyclohydrolase IA: folE.
4. 2,5-Diamino-6-(5'-triphosphoryl-3',4'-trihydroxy-2'-oxopentyl)-amino-4-oxopyrimidine => 7,8-Dihydroneopterin 3'-triphosphate. 7,8-Dihydroneopterin 3'-triphosphate + H2O <=> 2,5-Diamino-6-(5'-triphosphoryl-3',4'-trihydroxy-2'-oxopentyl)-amino-4-oxopyrimidine (R04639, EC 3.5.4.16). Catalysed by GTP cyclohydrolase IA: folE.
5. 7,8-Dihydroneopterin 3'-triphosphate => Dihydroneopterin phosphate. 7,8-Dihydroneopterin 3'-triphosphate + H2O <=> Dihydroneopterin phosphate + Diphosphate (R04638, EC 3.6.1.67). Catalysed by dihydroneopterin triphosphate diphosphatase: nudB (STU288_05910).
6. Dihydroneopterin phosphate => 7,8-Dihydroneopterin. Reaction R04621.
7. 7,8-Dihydroneopterin => 6-(Hydroxymethyl)-7,8-dihydropterin. 7,8-Dihydroneopterin <=> Glycolaldehyde + 6-(Hydroxymethyl)-7,8-dihydropterin (R03504, EC 4.1.2.25). Catalysed by 7,8-dihydroneopterin aldolase/epimerase/oxygenase: folB (STU288_16245).
8. 6-(Hydroxymethyl)-7,8-dihydropterin => 6-Hydroxymethyl-7,8-dihydropterin diphosphate. ATP + 6-(Hydroxymethyl)-7,8-dihydropterin <=> AMP + 6-Hydroxymethyl-7,8-dihydropterin diphosphate (R03503, EC 2.7.6.3). Catalysed by 2-amino-4-hydroxy-6-hydroxymethyldihydropteridine diphosphokinase: STU288_00925.
9. From the product of step 7: 6-(Hydroxymethyl)-7,8-dihydropterin => Dihydropteroate. 6-(Hydroxymethyl)-7,8-dihydropterin + 4-Aminobenzoate <=> Dihydropteroate + H2O (R03066, EC 2.5.1.15). Catalysed by dihydropteroate synthase: folP (STU288_16670); dihydropteroate synthase type 2: STU288_2p00035; dihydropteroate synthase type 3: STU288_1p00720.
10. From the product of step 8: 6-Hydroxymethyl-7,8-dihydropterin diphosphate => Dihydropteroate. 6-Hydroxymethyl-7,8-dihydropterin diphosphate + 4-Aminobenzoate <=> Diphosphate + Dihydropteroate (R03067, EC 2.5.1.15). Catalysed by dihydropteroate synthase: folP; dihydropteroate synthase type 2: STU288_2p00035; dihydropteroate synthase type 3: STU288_1p00720.
11. Dihydropteroate => Dihydrofolate. ATP + Dihydropteroate + L-Glutamate <=> ADP + Orthophosphate + Dihydrofolate (R02237, EC 6.3.2.12, 6.3.2.17). Catalysed by dihydrofolate synthase / folylpolyglutamate synthase: STU288_08210.
12. Dihydrofolate <=> Tetrahydrofolate. Tetrahydrofolate + NAD+ <=> Dihydrofolate + NADH + H+ (R00936, EC 1.5.1.3). Catalysed by dihydrofolate reductase: folA (STU288_00435); dihydrofolate reductase (trimethoprim resistance protein): STU288_1p00755. Alternatively: Tetrahydrofolate + NADP+ <=> Dihydrofolate + NADPH + H+ (R00939, EC 1.5.1.3). Catalysed by dihydrofolate reductase: folA; dihydrofolate reductase (trimethoprim resistance protein): STU288_1p00755.

[PreQ1 biosynthesis, GTP => 7-Aminomethyl-7-deazaguanine (module M00988, complete in this genome)]
1. GTP => Formamidopyrimidine nucleoside triphosphate. Reaction R00428 (folE), as in step 1 of module M00126.
2. Formamidopyrimidine nucleoside triphosphate => 2,5-Diaminopyrimidine nucleoside triphosphate. Reaction R05046 (folE), as in step 2 of module M00126.
3. 2,5-Diaminopyrimidine nucleoside triphosphate => 2,5-Diamino-6-(5'-triphosphoryl-3',4'-trihydroxy-2'-oxopentyl)-amino-4-oxopyrimidine. Reaction R05048 (folE), as in step 3 of module M00126.
4. 2,5-Diamino-6-(5'-triphosphoryl-3',4'-trihydroxy-2'-oxopentyl)-amino-4-oxopyrimidine => 7,8-Dihydroneopterin 3'-triphosphate. Reaction R04639 (folE), as in step 4 of module M00126.
5. 7,8-Dihydroneopterin 3'-triphosphate => 6-Carboxy-5,6,7,8-tetrahydropterin. 7,8-Dihydroneopterin 3'-triphosphate + H2O <=> 6-Carboxy-5,6,7,8-tetrahydropterin + Acetaldehyde + Triphosphate (R09959, EC 4.1.2.50). Catalysed by 6-pyruvoyltetrahydropterin/6-carboxytetrahydropterin synthase: STU288_14905.
6. 6-Carboxy-5,6,7,8-tetrahydropterin => 7-Carboxy-7-carbaguanine. 6-Carboxy-5,6,7,8-tetrahydropterin <=> 7-Carboxy-7-carbaguanine + Ammonia (R10002, EC 4.3.99.3). Catalysed by 7-carboxy-7-deazaguanine synthase: STU288_14925.
7. 7-Carboxy-7-carbaguanine => 7-Cyano-7-carbaguanine. 2 ATP + Ammonia + 7-Carboxy-7-carbaguanine <=> 2 AMP + 2 Diphosphate + 7-Cyano-7-carbaguanine (R09978, EC 6.3.4.20). Catalysed by 7-cyano-7-deazaguanine synthase: STU288_12105.
8. 7-Cyano-7-carbaguanine => 7-Aminomethyl-7-carbaguanine. 7-Aminomethyl-7-carbaguanine + 2 NADP+ <=> 7-Cyano-7-carbaguanine + 2 NADPH + 2 H+ (R07605, EC 1.7.1.13). Catalysed by 7-cyano-7-deazaguanine reductase: queF (STU288_15015).

[Molybdenum cofactor biosynthesis, GTP => molybdenum cofactor (module M00880, complete in this genome)]
1. GTP => (8S)-3',8-Cyclo-7,8-dihydroguanosine 5'-triphosphate. GTP + S-Adenosyl-L-methionine + Reduced acceptor <=> (8S)-3',8-Cyclo-7,8-dihydroguanosine 5'-triphosphate + 5'-Deoxyadenosine + L-Methionine + Acceptor (R09394, EC 4.1.99.22). Catalysed by GTP 3',8-cyclase: moaA (STU288_10400).
2. (8S)-3',8-Cyclo-7,8-dihydroguanosine 5'-triphosphate => Precursor Z. (8S)-3',8-Cyclo-7,8-dihydroguanosine 5'-triphosphate + H2O <=> Precursor Z + Diphosphate (R11372, EC 4.6.1.17). Catalysed by cyclic pyranopterin monophosphate synthase: moaC (STU288_10390).
3. Precursor Z => Molybdopterin. Precursor Z + 2 Thiocarboxy-[sulfur-carrier protein] <=> Molybdopterin + 2 Sulfur-carrier protein (R09395, EC 2.8.1.12). Catalysed by molybdopterin synthase catalytic subunit: moaE (STU288_10380).
4. Molybdopterin => Adenylated molybdopterin. ATP + Molybdopterin <=> Diphosphate + Adenylated molybdopterin (R09726, EC 2.7.7.75). Catalysed by molybdopterin adenylyltransferase: STU288_10395; molybdopterin adenylyltransferase: mogA (STU288_00035).
5. Adenylated molybdopterin => Molybdoenzyme molybdenum cofactor. Adenylated molybdopterin + Molybdate <=> Molybdoenzyme molybdenum cofactor + AMP + H2O (R09735, EC 2.10.1.1). Catalysed by molybdopterin molybdotransferase: STU288_10175.

[Further reactions]
* GTP => 2,5-Diamino-6-(5-phospho-D-ribosylamino)pyrimidin-4(3H)-one. GTP + 4 H2O <=> Formate + 2,5-Diamino-6-(5-phospho-D-ribosylamino)pyrimidin-4(3H)-one + 2 Orthophosphate (R00425, EC 3.5.4.25). Catalysed by GTP cyclohydrolase II: ribA (STU288_04930).
* 7,8-Dihydroneopterin 3'-triphosphate => 6-Pyruvoyltetrahydropterin. 7,8-Dihydroneopterin 3'-triphosphate <=> 6-Pyruvoyltetrahydropterin + Triphosphate (R04286, EC 4.2.3.12). Catalysed by 6-pyruvoyltetrahydropterin/6-carboxytetrahydropterin synthase: STU288_14905.
* 7,8-Dihydroneopterin => 7,8-Dihydroxanthopterin. 7,8-Dihydroneopterin + Oxygen <=> 7,8-Dihydroxanthopterin + Formate + Glycolaldehyde (R11037, EC 1.13.11.81). Catalysed by 7,8-dihydroneopterin aldolase/epimerase/oxygenase: folB.
* 7,8-Dihydroneopterin <=> 7,8-Dihydromonapterin (R11073, EC 5.1.99.8). Catalysed by 7,8-dihydroneopterin aldolase/epimerase/oxygenase: folB.
* 4-(beta-D-Ribofuranosyl)aniline 5'-phosphate + 6-Hydroxymethyl-7,8-dihydropterin diphosphate => N-[(7,8-Dihydropterin-6-yl)methyl]-4-(beta-D-ribofuranosyl)aniline 5'-phosphate. 6-Hydroxymethyl-7,8-dihydropterin diphosphate + 4-(beta-D-Ribofuranosyl)aniline 5'-phosphate <=> N-[(7,8-Dihydropterin-6-yl)methyl]-4-(beta-D-ribofuranosyl)aniline 5'-phosphate + Diphosphate (R10339, EC 2.5.1.105). Catalysed by 7,8-dihydropterin-6-yl-methyl-4-(beta-D-ribofuranosyl)aminobenzene 5'-phosphate synthase: STU288_14910.
* Dihydrofolate <=> Folate. Dihydrofolate + NAD+ <=> Folate + NADH + H+ (R02235, EC 1.5.1.3). Catalysed by dihydrofolate reductase: folA; dihydrofolate reductase (trimethoprim resistance protein): STU288_1p00755.
* Folate => Tetrahydrofolate. Tetrahydrofolate + 2 NAD+ <=> Folate + 2 NADH + 2 H+ (R00937, EC 1.5.1.3). Catalysed by dihydrofolate reductase: folA; dihydrofolate reductase (trimethoprim resistance protein): STU288_1p00755.
* Tetrahydrofolate <=> THF-L-glutamate. ATP + Tetrahydrofolate + L-Glutamate <=> ADP + Orthophosphate + THF-L-glutamate (R00942, EC 6.3.2.17). Catalysed by dihydrofolate synthase / folylpolyglutamate synthase: STU288_08210.
* Folate => Tetrahydrofolate. Tetrahydrofolate + 2 NADP+ <=> Folate + 2 NADPH + 2 H+ (R00940, EC 1.5.1.3). Catalysed by dihydrofolate reductase: folA; dihydrofolate reductase (trimethoprim resistance protein): STU288_1p00755.
* Dihydrofolate <=> Folate. Dihydrofolate + NADP+ <=> Folate + NADPH + H+ (R02236, EC 1.5.1.3). Catalysed by dihydrofolate reductase: folA; dihydrofolate reductase (trimethoprim resistance protein): STU288_1p00755.
* 7,8-Dihydrobiopterin => Tetrahydrobiopterin. Tetrahydrobiopterin + NADP+ <=> 7,8-Dihydrobiopterin + NADPH + H+ (R11765, EC 1.5.1.3). Catalysed by dihydrofolate reductase: folA.
* Molybdoenzyme molybdenum cofactor => Guanylyl molybdenum cofactor. Molybdoenzyme molybdenum cofactor + GTP <=> Guanylyl molybdenum cofactor + Diphosphate (R11581, EC 2.7.7.77). Catalysed by molybdenum cofactor guanylyltransferase: mobA (STU288_20110).
* Chorismate => 4-Amino-4-deoxychorismate. Chorismate + L-Glutamine <=> 4-Amino-4-deoxychorismate + L-Glutamate (R01716, EC 2.6.1.85). Catalysed by para-aminobenzoate synthetase component II: STU288_17545; para-aminobenzoate synthetase component I: pabB (STU288_05485).
* 4-Amino-4-deoxychorismate => 4-Aminobenzoate. 4-Amino-4-deoxychorismate <=> 4-Aminobenzoate + Pyruvate (R05553, EC 4.1.3.38). Catalysed by 4-amino-4-deoxychorismate lyase: STU288_02320.
* THF-polyglutamate <=> THF-polyglutamate. ATP + THF-polyglutamate(n) + L-Glutamate <=> ADP + Orthophosphate + THF-polyglutamate(n+1) (R04241, EC 6.3.2.17). Catalysed by dihydrofolate synthase / folylpolyglutamate synthase: STU288_08210.

[Modules complete in this genome]
* Tetrahydrofolate biosynthesis, GTP => THF (M00126)
* Molybdenum cofactor biosynthesis, GTP => molybdenum cofactor (M00880)
* PreQ1 biosynthesis, GTP => 7-Aminomethyl-7-deazaguanine (M00988)
